Nicotinate and nicotinamide metabolism in an organism or community that the file does not name
Subsystem of DS_GAPFILLED (AmDeep/Metabolic-Modelling-Project), a genome-scale metabolic model of an organism or community that the file does not name. It holds 20 reactions.
The model file names no subsystems; reactions are grouped by the subsystem or pathway that their identifiers have in BiGG, VMH, KEGG or MetaCyc, so a group may be only a fragment of its pathway.

- H2O + NAD → AMP + 2 H+ + Nicotinamide ribonucleotide in the cytosol. NAD+ phosphohydrolase (EC 3.6.1.9, 3.6.1.22), no gene assigned.
- ATP + Nicotinamide ribonucleotide ⇌ NAD + PPi in the cytosol. ATP:nicotinamide-nucleotide adenylyltransferase (EC 2.7.7.1, 2.7.7.18), no gene assigned.
- H2O + Nicotinamide ribonucleotide → H+ + ribose-5-phosphate + Nicotinamide in the cytosol. Nicotinamide D-ribonucleotide phosphoribohydrolase (EC 3.2.2.6, 3.2.2.14), no gene assigned.
- H2O + Nicotinamide → NH3 + Niacin in the cytosol. Nicotinamide amidohydrolase (EC 3.5.1.19, 3.5.1.4), no gene assigned.
- S-Adenosyl-L-methionine + Niacin ⇌ S-Adenosyl-homocysteine + Gynesine in the cytosol. S-Adenosyl-L-methionine:nicotinate N-methyltransferase (EC 2.1.1.7), no gene assigned.
- PRPP + Niacin → PPi + Nicotinate ribonucleotide in the cytosol. Nicotinate D-ribonucleotide:diphosphate phosphoribosyltransferase (EC 2.4.2.11), no gene assigned.
- ATP + Nicotinate ribonucleotide ⇌ PPi + Deamido-NAD in the cytosol. ATP:nicotinamide-nucleotide adenylyltransferase (EC 2.7.7.1, 2.7.7.18), no gene assigned.
- ATP + NH3 + Deamido-NAD → NAD + PPi + AMP + 2 H+ in the cytosol. deamido-NAD+:ammonia ligase (AMP-forming) (EC 6.3.5.1, 6.3.1.5), no gene assigned.
- H2O + Nicotinamide ribonucleotide ⇌ Phosphate + N-Ribosylnicotinamide in the cytosol. Nicotinamide ribonucleotide phosphohydrolase (EC 3.1.3.5), no gene assigned.
- H2O + NAD → AMP + 2 H+ + Nicotinamide ribonucleotide in the d0. NAD+ phosphohydrolase (EC 3.6.1.9, 3.6.1.22), no gene assigned.
- ATP + NAD → NADP + ADP + H+ in the cytosol. ATP:NAD+ 2'-phosphotransferase (EC 2.7.1.23), no gene assigned.
- ATP + NAD → NADP + ADP + H+ in the d0. ATP:NAD+ 2'-phosphotransferase (EC 2.7.1.23), no gene assigned.
- NAD + NADPH ⇌ NADH + NADP in the cytosol. NADPH:NAD+ oxidoreductase (B-specific) (EC 1.6.1.2, 1.6.1.1, 1.6.1.3), no gene assigned.
- H2O + NADP ⇌ NAD + Phosphate in the cytosol. NADP+ 2'-phosphohydrolase (EC 3.1.3.-, 3.1.3.2), no gene assigned.
- O2 + L-Aspartate → H2O2 + H+ + Iminoaspartate in the cytosol. L-aspartate:oxygen oxidoreductase (EC 1.4.3.16), no gene assigned.
- 2 H2O + Phosphate + Quinolinate ⇌ Glycerone-phosphate + Iminoaspartate in the cytosol. glycerone phosphate:iminosuccinate alkyltransferase (cyclizing) (EC 2.5.1.72), no gene assigned.
- O2 + L-Aspartate → H2O2 + H+ + Iminoaspartate in the d0. L-aspartate:oxygen oxidoreductase_d0 (EC 1.4.3.16), no gene assigned.
- 2 H2O + Phosphate + Quinolinate ⇌ Glycerone-phosphate + Iminoaspartate in the d0. glycerone phosphate:iminosuccinate alkyltransferase (cyclizing)_d0 (EC 2.5.1.72), no gene assigned.
- H+ + PRPP + Quinolinate → CO2 + PPi + Nicotinate ribonucleotide in the cytosol. Nicotinate-nucleotide:pyrophosphate phosphoribosyltransferase (carboxylating) (EC 2.4.2.19), no gene assigned.
- H+ + PRPP + Quinolinate → CO2 + PPi + Nicotinate ribonucleotide in the d0. Nicotinate-nucleotide:pyrophosphate phosphoribosyltransferase (carboxylating)_d0 (EC 2.4.2.19), no gene assigned.